One subsystem of AGORA2 Enterococcus faecalis B3286, a genome-scale metabolic model of Enterococcus faecalis B3286, version 2.01: 14 reactions and 19 genes.

1. 5-deoxyadenosine nuclosidase
   5-Deoxyadenosine + H2O => 5-deoxyribose + Adenine  (cytosol)

2. Adenosylmethionine Decarboxylase, EC 4.1.1.50
   S-Adenosyl-L-methionine + H+ => S-Adenosylmethioninamine + CO2  (cytosol)
   Rhea 15984; KEGG R00178; MetaNetX MNXR95455

3. Agmantine deiminase, EC 3.5.3.12
   agmatinium(2+) + H2O => N-Carbamoylputrescine + Ammonium  (cytosol)
   Genes: SQ1_RS07790
   MetaNetX MNXR81576

4. Arginine deiminase, EC 3.5.3.6
   L-arginine + H2O => L-citrulline + Ammonium  (cytosol)
   Genes: SQ1_RS04715
   MetaNetX MNXR81722

5. Carbamate kinase, EC 2.7.2.2
   ATP + CO2 + Ammonium <=> ADP + Carbamoyl phosphate + 2 H+  (cytosol)
   Genes: SQ1_RS16250 or SQ1_RS06035 or SQ1_RS07795 or SQ1_RS04725
   MetaNetX MNXR81878

6. L-Erythro-4-Hydroxyglutamate:2-Oxoglutarate Aminotransferase, EC 2.6.1.1
   2-Oxoglutarate + erythro-4-hydroxy-L-glutamate(1-) => 4-hydroxy-2-oxoglutarate(2-) + L-glutamate  (cytosol)
   Genes: SQ1_RS08505 or SQ1_RS04780 or SQ1_RS15465
   MetaNetX MNXR33771

7. 2-dehydro-3-deoxy-phosphogluconate aldolase, EC 4.1.2.14
   4-hydroxy-2-oxoglutarate(2-) <=> glyoxylate + Pyruvate  (cytosol)
   Genes: (SQ1_RS15205 or SQ1_RS06210 or SQ1_RS19450) and (SQ1_RS19450 or SQ1_RS06210 or SQ1_RS15205)
   MetaNetX MNXR1487

8. glutamate 5-kinase, EC 2.7.2.11
   ATP + L-glutamate => ADP + L-Glutamate 5-phosphate  (cytosol)
   Genes: 1157397.3.81.peg
   MetaNetX MNXR32778

9. Glutamate-5-semialdehyde dehydrogenase, reversible, EC 1.2.1.41
   L-Glutamate 5-phosphate + H+ + NADPH <=> L-Glutamate 5-semialdehyde + NADP+ + phosphate  (cytosol)
   Genes: 1157397.3.80.peg
   MetaNetX MNXR2454

10. ornithine transacetylase, EC 2.3.1.35
   N(2)-acetyl-L-ornithine + L-glutamate <=> N-acetyl-L-glutamate(2-) + Ornithine  (cytosol)
   Genes: 1157397.3.2430_17.peg or 1157397.3.3090_17.peg
   MetaNetX MNXR32051

11. ornithine transaminase, EC 2.6.1.13
   2-Oxoglutarate + Ornithine => L-Glutamate 5-semialdehyde + L-glutamate  (cytosol)
   MetaNetX MNXR32050

12. methylthioadenosine nucleosidase, EC 3.2.2.16
   5-Methylthioadenosine + H2O => 5-Methylthio-D-ribose + Adenine  (cytosol)
   Genes: SQ1_RS16800 and SQ1_RS16800
   MetaNetX MNXR3638

13. L-ProlineNADP+ 5-oxidoreductase, EC 1.5.1.2
   NADP+ + L-proline <=> 1-Pyrroline-5-carboxylate + 2 H+ + NADPH  (cytosol)
   Genes: SQ1_RS08845 or SQ1_RS15695
   MetaNetX MNXR7299

14. L-ProlineNAD+ 5-Oxidoreductase, EC 1.5.1.2, 1.5.99.8
   NAD+ + L-proline => 1-Pyrroline-5-carboxylate + 2 H+ + NADH  (cytosol)
   Genes: SQ1_RS08845 or SQ1_RS15695
   Rhea 14108; KEGG R01248; MetaNetX MNXR102303

Genes: SQ1_RS07790, SQ1_RS04715, SQ1_RS16250, SQ1_RS06035, SQ1_RS07795, SQ1_RS04725, SQ1_RS15205, SQ1_RS06210, SQ1_RS19450, SQ1_RS08505, SQ1_RS04780, SQ1_RS15465, 1157397.3.80.peg, 1157397.3.81.peg, SQ1_RS16800, 1157397.3.2430_17.peg, 1157397.3.3090_17.peg, SQ1_RS08845, SQ1_RS15695

Subsystem: Arginine and proline metabolism